Pyruvate metabolism in Enterococcus faecalis B15725
Subsystem of AGORA2 Enterococcus faecalis B15725, a genome-scale metabolic model of Enterococcus faecalis B15725, version 2.01. It holds 17 reactions and 22 genes.

1. acetaldehyde dehydrogenase (acetylating), EC 1.2.1.10
   Acetaldehyde + CoA + NAD+ ⇌ Acetyl-CoA + H+ + NADH  (cytosol)
   Genes: Q93_RS16230

2. Acetyl-CoA:carbon-dioxide ligase (ADP-forming), EC 6.4.1.2
   Acetyl-CoA + Carboxybiotin-carboxyl-carrier protein → Holocarboxylase (biotin covalent bound to Lys residue of apoC) + Malonyl-CoA  (cytosol)
   Genes: Q93_RS20020 and Q93_RS20025

3. Pyruvate-flavodoxin oxidoreductase (EC 1.2.7.-), EC 1.2.7.1
   Acetyl-CoA + CO2 + Reduced ferredoxin ⇌ CoA + Oxidized ferredoxin + H+ + Pyruvate  (cytosol)
   Genes: Q93_RS07275 or Q93_RS05785

4. pyruvate formate lyase, EC 2.3.1.54
   CoA + Pyruvate → Acetyl-CoA + Formate  (cytosol)
   Genes: Q93_RS14290 or Q93_RS14285

5. phosphotransacetylase, EC 2.3.1.8
   Acetyl-CoA + phosphate ⇌ Acetyl phosphate + CoA  (cytosol)
   Genes: Q93_RS15985

6. acetate kinase, EC 2.7.2.1
   Acetate + ATP ⇌ Acetyl phosphate + ADP  (cytosol)
   Genes: Q93_RS04905

7. alcohol dehydrogenase (glycerol), EC 1.1.1.1
   D-Glyceraldehyde + H+ + NADH ⇌ Glycerol + NAD+  (cytosol)
   Genes: Q93_RS16230 or Q93_RS14390 or Q93_RS04145

8. alcohol dehydrogenase (butanol), EC 1.1.1.-
   butanol + NAD+ ⇌ Butanal + H+ + NADH  (cytosol)
   Genes: Q93_RS09570 and unknown gene

9. Dihydroxyacetone phosphotransferase, EC 2.7.1.121
   glycerone + Phosphoenolpyruvate → Dihydroxyacetone phosphate + Pyruvate  (cytosol)
   Genes: Q93_RS13035 or Q93_RS13035 or Q93_RS13045 or Q93_RS13040

10. Methylglyoxal Synthase, EC 4.2.3.3
   Dihydroxyacetone phosphate → methylglyoxal + phosphate  (cytosol)
   Genes: Q93_RS16035

11. Lactoylglutathione Lyase, EC 4.4.1.5
   Reduced glutathione + methylglyoxal → (R)-S-lactoylglutathionate(1-)  (cytosol)
   Genes: Q93_RS11955

12. Hydroxyacylglutathione Hydrolase, EC 3.1.2.6
   H2O + (R)-S-lactoylglutathionate(1-) → Reduced glutathione + H+ + D-lactate  (cytosol)
   Genes: Q93_RS06835

13. Lactaldehyde Dehydrogenase, EC 1.2.1.22
   H2O + (S)-lactaldehyde + NAD+ → 2 H+ + L-lactate + NADH  (cytosol)
   Genes: Q93_RS09290

14. L-Lactate dehydrogenase, irreversible
   2 Ferricytochrome c + L-lactate → 2 Ferrocytochrome C + 2 H+ + Pyruvate  (cytosol)
   Genes: Q93_RS09285 or Q93_RS17460

15. L-Lactate dehydrogenase (ubiquinone), EC 1.1.2.3
   L-lactate + Ubiquinone-8 → Pyruvate + Ubiquinol-8  (cytosol)
   Genes: Q93_RS09285 or Q93_RS17460

16. L-Lactate dehydrogenase (menaquinone), EC 1.1.2.3
   L-lactate + Menaquinone 8 → Menaquinol 8 + Pyruvate  (cytosol)
   Genes: Q93_RS09285 or Q93_RS17460

17. Malic Enzyme (NADP), EC 1.1.1.40
   L-malate + NADP+ → CO2 + NADPH + Pyruvate  (cytosol)
   Genes: Q93_RS12280